A KEGG organism pathway
Organism: Streptococcus mutans UA159 (serotype c) (Prokaryotes > Bacteria > Bacilli > Streptococcus)
The steps and any description are KEGG's general ones. This genome's genes are matched to them by orthology.

## Genes
  secA (SMU_1838): preprotein translocase subunit SecA [K03070; EC 7.4.2.8]
  secE (SMU_1948): preprotein translocase subunit SecE [K03073]
  SMU_1609c: preprotein translocase subunit SecG [K03075]
  secY (SMU_2006): preprotein translocase subunit SecY [K03076]
  ffh (SMU_1060): signal recognition particle protein subunit, Ffh [K03106; EC 3.6.5.4]
  ftsY (SMU_744): fused signal recognition particle receptor [K03110]
  SMU_1787c: preprotein translocase subunit YajC [K03210]

The pathway described above: Bacterial secretion system - Streptococcus mutans UA159 (serotype c)
KEGG pathway smu03070
Class: Environmental Information Processing > Membrane transport

Gram-negative bacteria secrete a wide range of proteins whose functions include biogenesis of organelles, such as pilli and flagella, nutrient acquisition, virulence, and efflux of drugs and other toxins. Six distinct secretion systems have been shown to mediate protein export through the inner and outer membranes of Gram-negative bacteria. These pathways are highly conserved throughout the Gram-negative bacterial species. In Gram-positive bacteria, secreted proteins are commonly translocated across the single membrane by the Sec pathway or the two-arginine (Tat) pathway.
